Tetrahydrobiopterin metabolism in Lactococcus lactis subsp cremoris SK11
Subsystem of AGORA2 Lactococcus lactis subsp cremoris SK11, a genome-scale metabolic model of Lactococcus lactis subsp cremoris SK11, version 2.01. It holds 3 reactions and 3 genes.
Reactions are grouped by the subsystem they have in other AGORA2 strains.

- 6,7-dihydrobiopterin + proton + Nicotinamide adenine dinucleotide - reduced → Nicotinamide adenine dinucleotide + 5,6,7,8-tetrahydrobiopterin in the cytoplasm. 6, 7-Dihydropteridine Reductase (EC 1.5.1.34), encoded by LACR_RS09110 or LACR_RS00915.
- GTP + Water → 7,8-dihydroneopterin 3-triphosphate(4-) + Formate + proton in the cytoplasm. GTP Cyclohydrolase I (EC 3.5.4.16), encoded by LACR_RS06115.
- 6,7-dihydrobiopterin + proton + Nicotinamide adenine dinucleotide phosphate - reduced → Nicotinamide adenine dinucleotide phosphate + 5,6,7,8-tetrahydrobiopterin in the cytoplasm. NADPH:6, 7-Dihydropteridine Oxidoreductase Ec:1.5.1.34, encoded by LACR_RS00915 or LACR_RS09110.